# Fructose and mannose metabolism - Bacillus cereus ATCC 14579
KEGG pathway bce00051
Organism: Bacillus cereus ATCC 14579 (Prokaryotes > Bacteria > Bacilli > Bacillus)
Derived from the reference map by orthology, which does not show that the pathway is active here.
Class: Metabolism > Carbohydrate metabolism

GDP-Man biosynthesis, Man => GDP-Man (module M01015, partly present)
(1) D-Mannose => D-Mannose 6-phosphate. Reaction R01326. No gene is listed for this step.
(2) D-Mannose 6-phosphate <=> D-Mannose 1-phosphate (R01818, EC 5.4.2.8). Catalysed by mannose-1-phosphate guanylyltransferase / phosphomannomutase: BC4264.
(3) D-Mannose 1-phosphate => GDP-mannose. GTP + D-Mannose 1-phosphate <=> Diphosphate + GDP-mannose (R00885, EC 2.7.7.13). Catalysed by mannose-1-phosphate guanylyltransferase / phosphomannomutase: BC4264.

Further reactions
D-Fructose => D-Fructose 6-phosphate. ATP + D-Fructose <=> ADP + D-Fructose 6-phosphate (R00760, EC 2.7.1.4). Catalysed by fructokinase: BC0773.
D-Fructose 6-phosphate => D-Fructose 1,6-bisphosphate. ATP + D-Fructose 6-phosphate <=> ADP + D-Fructose 1,6-bisphosphate (R00756, EC 2.7.1.11). Catalysed by 6-phosphofructokinase 1: BC4600.
D-Fructose 1,6-bisphosphate => D-Fructose 6-phosphate. D-Fructose 1,6-bisphosphate + H2O <=> D-Fructose 6-phosphate + Orthophosphate (R00762, EC 3.1.3.11). Catalysed by fructose-1,6-bisphosphatase II: BC4962, BC5333.
D-Fructose 1,6-bisphosphate <=> D-Glyceraldehyde 3-phosphate. D-Fructose 1,6-bisphosphate <=> Glycerone phosphate + D-Glyceraldehyde 3-phosphate (R01068, EC 4.1.2.13). Catalysed by fructose-bisphosphate aldolase, class II: BC5335.
D-Fructose 1-phosphate <=> Glycerone phosphate + D-Glyceraldehyde (R02568, EC 4.1.2.13). Catalysed by fructose-bisphosphate aldolase, class II: BC5335.
D-Fructose 1-phosphate => D-Fructose 1,6-bisphosphate. ATP + D-Fructose 1-phosphate <=> ADP + D-Fructose 1,6-bisphosphate (R13203, EC 2.7.1.56). Catalysed by 1-phosphofructokinase: BC3719.
D-Fructose => D-Fructose 1-phosphate. Protein N(pi)-phospho-L-histidine + D-Fructose <=> Protein histidine + D-Fructose 1-phosphate (R03232, EC 2.7.1.202). Catalysed by fructose PTS system EIIBC or EIIC component: BC3718.
L-Fuculose 1-phosphate => (S)-Lactaldehyde + Glycerone phosphate. L-Fuculose 1-phosphate <=> Glycerone phosphate + (S)-Lactaldehyde (R02262, EC 4.1.2.17). Catalysed by L-fuculose-phosphate aldolase: BC0380.
D-Allose 6-phosphate <=> D-Allulose 6-phosphate (R09030, EC 5.3.1.6). Catalysed by ribose 5-phosphate isomerase B: BC5318.
L-Fucose => L-Fucono-1,5-lactone. L-Fucose + NAD+ <=> L-Fucono-1,5-lactone + NADH + H+ (R08926, EC 1.1.1.122). Catalysed by D-threo-aldose 1-dehydrogenase: BC3410.
